I48 (AGStecher/OMM12-Resource): purine deoxyribonucleosides degradation I
Organism: Bacteroides caecimuris
11 reactions and 1 gene.

1. Adenosine:phosphate alpha-D-ribosyltransferase (rxn01138_c0), EC 2.4.2.1
   Phosphate + Adenosine ⇌ Adenine + Ribose 1-phosphate  (cytosol)
   Genes: QQR16401_1
   KEGG R01561; MetaNetX MNXR103343

2. Deoxyadenosine:orthophosphate ribosyltransferase (rxn01859_c0), EC 2.4.2.1
   Phosphate + Deoxyadenosine ⇌ Adenine + deoxyribose-1-phosphate  (cytosol)
   Genes: QQR16401_1
   KEGG R02557; MetaNetX MNXR103344

3. Deoxyguanosine:orthophosphate ribosyltransferase (rxn01446_c0), EC 2.4.2.1
   Phosphate + Deoxyguanosine ⇌ Guanine + deoxyribose-1-phosphate  (cytosol)
   Genes: QQR16401_1
   KEGG R01969; MetaNetX MNXR103346

4. guanosine:phosphate alpha-D-ribosyltransferase (rxn01548_c0), EC 2.4.2.1
   Phosphate + Guanosine ⇌ Ribose 1-phosphate + Guanine  (cytosol)
   Genes: QQR16401_1
   KEGG R02147; MetaNetX MNXR103345

5. inosine:phosphate alpha-D-ribosyltransferase (rxn01358_c0), EC 2.4.2.1
   Phosphate + Inosine ⇌ Ribose 1-phosphate + HYXN  (cytosol)
   Genes: QQR16401_1
   KEGG R01863; MetaNetX MNXR103347

6. Deoxyinosine:orthophosphate ribosyltransferase (rxn01985_c0), EC 2.4.2.1
   Phosphate + Deoxyinosine ⇌ HYXN + deoxyribose-1-phosphate  (cytosol)
   Genes: QQR16401_1
   KEGG R02748; MetaNetX MNXR103348

7. deoxyuridine:orthophosphate 2-deoxy-D-ribosyltransferase (rxn01799_c0), EC 2.4.2.1
   Phosphate + Deoxyuridine ⇌ Uracil + deoxyribose-1-phosphate  (cytosol)
   Genes: QQR16401_1
   KEGG R02484; MetaNetX MNXR97818

8. purine-nucleoside:phosphate ribosyltransferase (rxn01684_c0), EC 2.4.2.1
   Phosphate + Nebularine ⇌ Ribose 1-phosphate + Purine  (cytosol)
   Genes: QQR16401_1
   KEGG R08368; MetaNetX MNXR103350

9. N-Ribosylnicotinamide:orthophosphate ribosyltransferase (rxn01646_c0), EC 2.4.2.1
   Phosphate + N-Ribosylnicotinamide → H+ + Ribose 1-phosphate + Nicotinamide  (cytosol)
   Genes: QQR16401_1
   KEGG R02294; MetaNetX MNXR103048

10. Nicotinate D-ribonucleoside:orthophosphate ribosyltransferase (rxn01647_c0), EC 2.4.2.1
   Phosphate + Nicotinate D-ribonucleoside → H+ + Ribose 1-phosphate + Niacin  (cytosol)
   Genes: QQR16401_1
   KEGG R02295; MetaNetX MNXR102011

11. Xanthosine:orthophosphate ribosyltransferase (rxn01649_c0), EC 2.4.2.1
   Phosphate + Xanthosine → Ribose 1-phosphate + XAN  (cytosol)
   Genes: QQR16401_1
   KEGG R02297; MetaNetX MNXR103349